Metabolic pathways - Xenorhabdus bovienii CS03 (part 2 of 9)
KEGG pathway xbv01100
Organism: Xenorhabdus bovienii CS03 (Prokaryotes > Bacteria > Enterobacteria > Xenorhabdus)
Genes are placed on KEGG's reference pathway by orthology. The organism may not use every step.

Citrate cycle (TCA cycle, Krebs cycle) (module M00009, complete in this genome)
Step 8: Succinate <=> Fumarate. Quinone + Succinate <=> Hydroquinone + Fumarate (R02164, EC 1.3.5.1). Catalysed by succinate dehydrogenase flavoprotein subunit: sdhA (XBW1_3497); succinate dehydrogenase iron-sulfur subunit: sdhB (XBW1_3496); succinate dehydrogenase cytochrome b subunit: sdhC (XBW1_3499); succinate dehydrogenase membrane anchor subunit: sdhD (XBW1_3498); succinate dehydrogenase flavoprotein subunit: frdA (XBW1_0456); succinate dehydrogenase iron-sulfur subunit: frdB (XBW1_0455); succinate dehydrogenase subunit C: frdC (XBW1_0454); succinate dehydrogenase subunit D: frdD (XBW1_0453).
Step 9: Fumarate <=> (S)-Malate. (S)-Malate <=> Fumarate + H2O (R01082, EC 4.2.1.2). Catalysed by fumarate hydratase, class II: fumC (XBW1_2065).
Step 10: (S)-Malate <=> Oxaloacetate. (S)-Malate + NAD+ <=> Oxaloacetate + NADH + H+ (R00342, EC 1.1.1.37). Catalysed by malate dehydrogenase: mdh (XBW1_4434).

Valine/isoleucine biosynthesis, pyruvate => valine / 2-oxobutanoate => isoleucine (module M00019, complete in this genome)
Step 1: Pyruvate <=> (S)-2-Acetolactate. (S)-2-Acetolactate + CO2 <=> 2 Pyruvate (R00226, EC 2.2.1.6). Catalysed by acetolactate synthase I/II/III large subunit: ilvI (XBW1_3923), XBW1_4100, ilvG (XBW1_4550); acetolactate synthase I/III small subunit: ilvH (XBW1_3922); acetolactate synthase II small subunit: ilvM (XBW1_4549).
Step 2: (S)-2-Acetolactate <=> 3-Hydroxy-3-methyl-2-oxobutanoic acid (R05071, EC 1.1.1.86). Catalysed by ketol-acid reductoisomerase: ilvC (XBW1_4544).
Step 3: 3-Hydroxy-3-methyl-2-oxobutanoic acid => (R)-2,3-Dihydroxy-3-methylbutanoate. (R)-2,3-Dihydroxy-3-methylbutanoate + NADP+ <=> 3-Hydroxy-3-methyl-2-oxobutanoic acid + NADPH + H+ (R04440, EC 1.1.1.86). Catalysed by ketol-acid reductoisomerase: ilvC.
- Alternative to steps 2-3: (S)-2-Acetolactate => (R)-2,3-Dihydroxy-3-methylbutanoate. (R)-2,3-Dihydroxy-3-methylbutanoate + NADP+ <=> (S)-2-Acetolactate + NADPH + H+ (R04439, EC 1.1.1.86). Catalysed by ketol-acid reductoisomerase: ilvC.
Step 4: (R)-2,3-Dihydroxy-3-methylbutanoate <=> 3-Methyl-2-oxobutanoic acid. (R)-2,3-Dihydroxy-3-methylbutanoate <=> 3-Methyl-2-oxobutanoic acid + H2O (R04441, EC 4.2.1.9). Catalysed by dihydroxy-acid dehydratase: ilvD (XBW1_4547).
Step 5: 3-Methyl-2-oxobutanoic acid <=> L-Valine. L-Valine + 2-Oxoglutarate <=> 3-Methyl-2-oxobutanoic acid + L-Glutamate (R01214, EC 2.6.1.42). Catalysed by branched-chain amino acid aminotransferase: ilvE (XBW1_4548).
Step 6: New starting compound: 2-Oxobutanoate <=> (S)-2-Aceto-2-hydroxybutanoate. Pyruvate + 2-Oxobutanoate <=> (S)-2-Aceto-2-hydroxybutanoate + CO2 (R08648, EC 2.2.1.6). Catalysed by acetolactate synthase I/II/III large subunit: ilvI, XBW1_4100, ilvG; acetolactate synthase I/III small subunit: ilvH; acetolactate synthase II small subunit: ilvM.
Step 7: (S)-2-Aceto-2-hydroxybutanoate <=> (R)-3-Hydroxy-3-methyl-2-oxopentanoate (R05069, EC 1.1.1.86). Catalysed by ketol-acid reductoisomerase: ilvC.
Step 8: (R)-3-Hydroxy-3-methyl-2-oxopentanoate => (R)-2,3-Dihydroxy-3-methylpentanoate. (R)-2,3-Dihydroxy-3-methylpentanoate + NADP+ <=> (R)-3-Hydroxy-3-methyl-2-oxopentanoate + NADPH + H+ (R05068, EC 1.1.1.86). Catalysed by ketol-acid reductoisomerase: ilvC.
Step 9: (R)-2,3-Dihydroxy-3-methylpentanoate <=> (S)-3-Methyl-2-oxopentanoic acid. (R)-2,3-Dihydroxy-3-methylpentanoate <=> (S)-3-Methyl-2-oxopentanoic acid + H2O (R05070, EC 4.2.1.9). Catalysed by dihydroxy-acid dehydratase: ilvD.
Step 10: (S)-3-Methyl-2-oxopentanoic acid <=> L-Isoleucine. L-Isoleucine + 2-Oxoglutarate <=> (S)-3-Methyl-2-oxopentanoic acid + L-Glutamate (R02199, EC 2.6.1.42). Catalysed by branched-chain amino acid aminotransferase: ilvE.

De novo purine biosynthesis, PRPP + glutamine => IMP (module M00048, complete in this genome)
Step 1: 5-Phospho-alpha-D-ribose 1-diphosphate + L-Glutamine <=> 5-Phosphoribosylamine. 5-Phosphoribosylamine + Diphosphate + L-Glutamate <=> L-Glutamine + 5-Phospho-alpha-D-ribose 1-diphosphate + H2O (R01072, EC 2.4.2.14). Catalysed by amidophosphoribosyltransferase: purF (XBW1_3121).
Step 2: 5-Phosphoribosylamine <=> 5'-Phosphoribosylglycinamide. ATP + 5-Phosphoribosylamine + Glycine <=> ADP + Orthophosphate + 5'-Phosphoribosylglycinamide (R04144, EC 6.3.4.13). Catalysed by phosphoribosylamine---glycine ligase: purD (XBW1_0441).
Step 3: 5'-Phosphoribosylglycinamide <=> 5'-Phosphoribosyl-N-formylglycinamide. 10-Formyltetrahydrofolate + 5'-Phosphoribosylglycinamide <=> Tetrahydrofolate + 5'-Phosphoribosyl-N-formylglycinamide (R04325, EC 2.1.2.2). Catalysed by phosphoribosylglycinamide formyltransferase 1: purN (XBW1_2404), XBW1_4008.
Step 4: 5'-Phosphoribosyl-N-formylglycinamide <=> 2-(Formamido)-N1-(5'-phosphoribosyl)acetamidine. ATP + 5'-Phosphoribosyl-N-formylglycinamide + L-Glutamine + H2O <=> ADP + Orthophosphate + 2-(Formamido)-N1-(5'-phosphoribosyl)acetamidine + L-Glutamate (R04463, EC 6.3.5.3). Catalysed by phosphoribosylformylglycinamidine synthase: purL (XBW1_1760).
Step 5: 2-(Formamido)-N1-(5'-phosphoribosyl)acetamidine <=> Aminoimidazole ribotide. ATP + 2-(Formamido)-N1-(5'-phosphoribosyl)acetamidine <=> ADP + Orthophosphate + Aminoimidazole ribotide (R04208, EC 6.3.3.1). Catalysed by phosphoribosylformylglycinamidine cyclo-ligase: purM (XBW1_2403).
Step 6: Aminoimidazole ribotide <=> 5-Carboxyamino-1-(5-phospho-D-ribosyl)imidazole. ATP + Aminoimidazole ribotide + HCO3- <=> ADP + Orthophosphate + 5-Carboxyamino-1-(5-phospho-D-ribosyl)imidazole (R07404, EC 6.3.4.18). Catalysed by 5-(carboxyamino)imidazole ribonucleotide synthase: purK (XBW1_0883).
Step 7: 5-Carboxyamino-1-(5-phospho-D-ribosyl)imidazole <=> 1-(5-Phospho-D-ribosyl)-5-amino-4-imidazolecarboxylate (R07405, EC 5.4.99.18). Catalysed by 5-(carboxyamino)imidazole ribonucleotide mutase: purE (XBW1_0882).
Step 8: 1-(5-Phospho-D-ribosyl)-5-amino-4-imidazolecarboxylate <=> 1-(5'-Phosphoribosyl)-5-amino-4-(N-succinocarboxamide)-imidazole. ATP + 1-(5-Phospho-D-ribosyl)-5-amino-4-imidazolecarboxylate + L-Aspartate <=> ADP + Orthophosphate + 1-(5'-Phosphoribosyl)-5-amino-4-(N-succinocarboxamide)-imidazole (R04591, EC 6.3.2.6). Catalysed by phosphoribosylaminoimidazole-succinocarboxamide synthase: purC (XBW1_2392).
Step 9: 1-(5'-Phosphoribosyl)-5-amino-4-(N-succinocarboxamide)-imidazole <=> 1-(5'-Phosphoribosyl)-5-amino-4-imidazolecarboxamide. 1-(5'-Phosphoribosyl)-5-amino-4-(N-succinocarboxamide)-imidazole <=> Fumarate + 1-(5'-Phosphoribosyl)-5-amino-4-imidazolecarboxamide (R04559, EC 4.3.2.2). Catalysed by adenylosuccinate lyase: purB (XBW1_2462).
Step 10: 1-(5'-Phosphoribosyl)-5-amino-4-imidazolecarboxamide <=> 1-(5'-Phosphoribosyl)-5-formamido-4-imidazolecarboxamide. 10-Formyltetrahydrofolate + 1-(5'-Phosphoribosyl)-5-amino-4-imidazolecarboxamide <=> Tetrahydrofolate + 1-(5'-Phosphoribosyl)-5-formamido-4-imidazolecarboxamide (R04560, EC 2.1.2.3). Catalysed by phosphoribosylaminoimidazolecarboxamide formyltransferase / IMP cyclohydrolase: purH (XBW1_0442).
Step 11: 1-(5'-Phosphoribosyl)-5-formamido-4-imidazolecarboxamide <=> IMP. IMP + H2O <=> 1-(5'-Phosphoribosyl)-5-formamido-4-imidazolecarboxamide (R01127, EC 3.5.4.10). Catalysed by phosphoribosylaminoimidazolecarboxamide formyltransferase / IMP cyclohydrolase: purH.

Heme biosynthesis, plants and bacteria, glutamate => heme (module M00121, complete in this genome)
Step 1: L-Glutamate <=> L-Glutamyl-tRNA(Glu). tRNA(Glu) + L-Glutamate + ATP <=> L-Glutamyl-tRNA(Glu) + Diphosphate + AMP (R05578, EC 6.1.1.17). Catalysed by glutamyl-tRNA synthetase: gltX (XBW1_1822).
Step 2: L-Glutamyl-tRNA(Glu) <=> (S)-4-Amino-5-oxopentanoate. L-Glutamyl-tRNA(Glu) + NADPH + H+ <=> (S)-4-Amino-5-oxopentanoate + tRNA(Glu) + NADP+ (R04109, EC 1.2.1.70). Catalysed by glutamyl-tRNA reductase: hemA (XBW1_1910).
Step 3: (S)-4-Amino-5-oxopentanoate <=> 5-Aminolevulinate. 5-Aminolevulinate <=> (S)-4-Amino-5-oxopentanoate (R02272, EC 5.4.3.8). Catalysed by glutamate-1-semialdehyde 2,1-aminomutase: hemL (XBW1_3966).
Step 4: 5-Aminolevulinate <=> Porphobilinogen. 2 5-Aminolevulinate <=> Porphobilinogen + 2 H2O (R00036, EC 4.2.1.24). Catalysed by porphobilinogen synthase: hemB (XBW1_4070).
Step 5: Porphobilinogen <=> Hydroxymethylbilane. 4 Porphobilinogen + H2O <=> Hydroxymethylbilane + 4 Ammonia (R00084, EC 2.5.1.61). Catalysed by hydroxymethylbilane synthase: hemC (XBW1_4516).
Step 6: Hydroxymethylbilane <=> Uroporphyrinogen III. Hydroxymethylbilane <=> Uroporphyrinogen III + H2O (R03165, EC 4.2.1.75). Catalysed by uroporphyrinogen-III synthase: hemD (XBW1_4517).
Step 7: Uroporphyrinogen III <=> Coproporphyrinogen III. Uroporphyrinogen III <=> Coproporphyrinogen III + 4 CO2 (R03197, EC 4.1.1.37). Catalysed by uroporphyrinogen decarboxylase: hemE (XBW1_0436).
Step 8: Coproporphyrinogen III <=> Protoporphyrinogen IX. Coproporphyrinogen III + Oxygen <=> Protoporphyrinogen IX + 2 CO2 + 2 H2O (R03220, EC 1.3.3.3). Catalysed by coproporphyrinogen III oxidase: hemF (XBW1_1803). Alternatively: Coproporphyrinogen III + 2 S-Adenosyl-L-methionine <=> Protoporphyrinogen IX + 2 CO2 + 2 L-Methionine + 2 5'-Deoxyadenosine (R06895, EC 1.3.98.3). Catalysed by oxygen-independent coproporphyrinogen III oxidase: hemN (XBW1_0295).
Step 9: Protoporphyrinogen IX <=> Protoporphyrin. Protoporphyrinogen IX + 3 Quinone <=> Protoporphyrin + 3 Hydroquinone (R09489, EC 1.3.5.3). Catalysed by menaquinone-dependent protoporphyrinogen oxidase: hemG (XBW1_4061).
Step 10: Protoporphyrin <=> Heme. Protoporphyrin + Fe2+ <=> Heme + 2 H+ (R00310, EC 4.98.1.1). Catalysed by protoporphyrin/coproporphyrin ferrochelatase: hemH (XBW1_0906).

Histidine biosynthesis, PRPP => histidine (module M00026, complete in this genome)
Step 1: 5-Phospho-alpha-D-ribose 1-diphosphate <=> 1-(5-Phospho-D-ribosyl)-ATP. 1-(5-Phospho-D-ribosyl)-ATP + Diphosphate <=> ATP + 5-Phospho-alpha-D-ribose 1-diphosphate (R01071, EC 2.4.2.17). Catalysed by ATP phosphoribosyltransferase: hisG (XBW1_3371).
Step 2: 1-(5-Phospho-D-ribosyl)-ATP <=> Phosphoribosyl-AMP. 1-(5-Phospho-D-ribosyl)-ATP + H2O <=> Phosphoribosyl-AMP + Diphosphate (R04035, EC 3.6.1.31). Catalysed by phosphoribosyl-AMP cyclohydrolase / phosphoribosyl-ATP pyrophosphohydrolase: hisI (XBW1_3378).
Step 3: Phosphoribosyl-AMP <=> 5-(5-Phospho-D-ribosylaminoformimino)-1-(5-phosphoribosyl)-imidazole-4-carboxamide. Phosphoribosyl-AMP + H2O <=> 5-(5-Phospho-D-ribosylaminoformimino)-1-(5-phosphoribosyl)-imidazole-4-carboxamide (R04037, EC 3.5.4.19). Catalysed by phosphoribosyl-AMP cyclohydrolase / phosphoribosyl-ATP pyrophosphohydrolase: hisI.
Step 4: 5-(5-Phospho-D-ribosylaminoformimino)-1-(5-phosphoribosyl)-imidazole-4-carboxamide <=> N-(5'-Phospho-D-1'-ribulosylformimino)-5-amino-1-(5''-phospho-D-ribosyl)-4-imidazolecarboxamide (R04640, EC 5.3.1.16). Catalysed by phosphoribosylformimino-5-aminoimidazole carboxamide ribotide isomerase: hisA (XBW1_3376).
Step 5: N-(5'-Phospho-D-1'-ribulosylformimino)-5-amino-1-(5''-phospho-D-ribosyl)-4-imidazolecarboxamide <=> D-erythro-1-(Imidazol-4-yl)glycerol 3-phosphate. N-(5'-Phospho-D-1'-ribulosylformimino)-5-amino-1-(5''-phospho-D-ribosyl)-4-imidazolecarboxamide + L-Glutamine <=> D-erythro-1-(Imidazol-4-yl)glycerol 3-phosphate + 1-(5'-Phosphoribosyl)-5-amino-4-imidazolecarboxamide + L-Glutamate (R04558, EC 4.3.2.10). Catalysed by imidazole glycerol-phosphate synthase subunit HisF: hisF (XBW1_3377); imidazole glycerol-phosphate synthase subunit HisH: hisH (XBW1_3375).
Step 6: D-erythro-1-(Imidazol-4-yl)glycerol 3-phosphate <=> 3-(Imidazol-4-yl)-2-oxopropyl phosphate. D-erythro-1-(Imidazol-4-yl)glycerol 3-phosphate <=> 3-(Imidazol-4-yl)-2-oxopropyl phosphate + H2O (R03457, EC 4.2.1.19). Catalysed by imidazoleglycerol-phosphate dehydratase / histidinol-phosphatase: hisB (XBW1_3374).
Step 7: 3-(Imidazol-4-yl)-2-oxopropyl phosphate <=> L-Histidinol phosphate. L-Histidinol phosphate + 2-Oxoglutarate <=> 3-(Imidazol-4-yl)-2-oxopropyl phosphate + L-Glutamate (R03243, EC 2.6.1.9). Catalysed by histidinol-phosphate aminotransferase: XBW1_3298, hisC (XBW1_3373).
Step 8: L-Histidinol phosphate <=> L-Histidinol. L-Histidinol phosphate + H2O <=> L-Histidinol + Orthophosphate (R03013, EC 3.1.3.15). Catalysed by imidazoleglycerol-phosphate dehydratase / histidinol-phosphatase: hisB.
Step 9: L-Histidinol <=> L-Histidinal. L-Histidinol + NAD+ <=> L-Histidinal + NADH + H+ (R03012, EC 1.1.1.23). Catalysed by histidinol dehydrogenase: hisD (XBW1_3372).
Step 10: L-Histidinal <=> L-Histidine. L-Histidinal + H2O + NAD+ <=> L-Histidine + NADH + H+ (R01163, EC 1.1.1.23). Catalysed by histidinol dehydrogenase: hisD.

KDO2-lipid A biosynthesis, Raetz pathway, LpxL-LpxM type (module M00060, complete in this genome)
Step 1: UDP-N-acetyl-alpha-D-glucosamine <=> UDP-3-O-(3-hydroxytetradecanoyl)-N-acetylglucosamine. (3R)-3-Hydroxytetradecanoyl-[acyl-carrier protein] + UDP-N-acetyl-alpha-D-glucosamine <=> Acyl-carrier protein + UDP-3-O-(3-hydroxytetradecanoyl)-N-acetylglucosamine (R04567, EC 2.3.1.129). Catalysed by UDP-N-acetylglucosamine acyltransferase: lpxA (XBW1_4160).
Step 2: UDP-3-O-(3-hydroxytetradecanoyl)-N-acetylglucosamine <=> UDP-3-O-(3-hydroxytetradecanoyl)-D-glucosamine. UDP-3-O-(3-hydroxytetradecanoyl)-N-acetylglucosamine + H2O <=> UDP-3-O-(3-hydroxytetradecanoyl)-D-glucosamine + Acetate (R04587, EC 3.5.1.108). Catalysed by UDP-3-O-[3-hydroxymyristoyl] N-acetylglucosamine deacetylase: lpxC (XBW1_3905).
Step 3: UDP-3-O-(3-hydroxytetradecanoyl)-D-glucosamine <=> UDP-2,3-bis(3-hydroxytetradecanoyl)glucosamine. UDP-3-O-(3-hydroxytetradecanoyl)-D-glucosamine + (3R)-3-Hydroxytetradecanoyl-[acyl-carrier protein] <=> UDP-2,3-bis(3-hydroxytetradecanoyl)glucosamine + Acyl-carrier protein (R04550, EC 2.3.1.191). Catalysed by UDP-3-O-[3-hydroxymyristoyl] glucosamine N-acyltransferase: lpxD (XBW1_4162).
Step 4: UDP-2,3-bis(3-hydroxytetradecanoyl)glucosamine <=> Lipid X. UDP-2,3-bis(3-hydroxytetradecanoyl)glucosamine + H2O <=> UMP + Lipid X (R04549, EC 3.6.1.54). Catalysed by UDP-2,3-diacylglucosamine hydrolase: lpxH (XBW1_0881).
Step 5: UDP-2,3-bis(3-hydroxytetradecanoyl)glucosamine + Lipid X <=> Lipid A disaccharide. UDP-2,3-bis(3-hydroxytetradecanoyl)glucosamine + Lipid X <=> UDP + Lipid A disaccharide (R04606, EC 2.4.1.182). Catalysed by lipid-A-disaccharide synthase: lpxB (XBW1_4159).
Step 6: Lipid A disaccharide <=> 2,3,2'3'-Tetrakis(3-hydroxytetradecanoyl)-D-glucosaminyl-1,6-beta-D-glucosamine 1,4'-bisphosphate. ATP + Lipid A disaccharide <=> ADP + 2,3,2'3'-Tetrakis(3-hydroxytetradecanoyl)-D-glucosaminyl-1,6-beta-D-glucosamine 1,4'-bisphosphate (R04657, EC 2.7.1.130). Catalysed by tetraacyldisaccharide 4'-kinase: lpxK (XBW1_3319).
Step 7: 2,3,2'3'-Tetrakis(3-hydroxytetradecanoyl)-D-glucosaminyl-1,6-beta-D-glucosamine 1,4'-bisphosphate <=> 3-Deoxy-D-manno-octulosonyl-lipid IV(A). 2,3,2'3'-Tetrakis(3-hydroxytetradecanoyl)-D-glucosaminyl-1,6-beta-D-glucosamine 1,4'-bisphosphate + CMP-3-deoxy-D-manno-octulosonate <=> 3-Deoxy-D-manno-octulosonyl-lipid IV(A) + CMP (R04658, EC 2.4.99.12). Catalysed by 3-deoxy-D-manno-octulosonic-acid transferase: waaA (XBW1_4695).
Step 8: 3-Deoxy-D-manno-octulosonyl-lipid IV(A) <=> KDO2-lipid IVA. 3-Deoxy-D-manno-octulosonyl-lipid IV(A) + CMP-3-deoxy-D-manno-octulosonate <=> KDO2-lipid IVA + CMP (R05074, EC 2.4.99.13). Catalysed by 3-deoxy-D-manno-octulosonic-acid transferase: waaA.
Step 9: KDO2-lipid IVA <=> Lauroyl-KDO2-lipid IV(A). Dodecanoyl-[acyl-carrier protein] + KDO2-lipid IVA <=> Lauroyl-KDO2-lipid IV(A) + Acyl-carrier protein (R05146, EC 2.3.1.241). Catalysed by Kdo2-lipid IVA lauroyltransferase/acyltransferase: htrB (XBW1_2687).
Step 10: Lauroyl-KDO2-lipid IV(A) <=> KDO2-lipid A. Tetradecanoyl-[acp] + Lauroyl-KDO2-lipid IV(A) <=> KDO2-lipid A + Acyl-carrier protein (R05075, EC 2.3.1.243). Catalysed by lauroyl-Kdo2-lipid IVA myristoyltransferase: msbB (XBW1_1951).

Cobalamin biosynthesis, cobyrinate a,c-diamide => cobalamin (module M00122, complete in this genome)
Step 1: Cob(II)yrinate a,c diamide <=> Adenosyl cobyrinate a,c diamide. 2 ATP + 2 Cob(II)yrinate a,c diamide + [Reduced NADPH---hemoprotein reductase] <=> 2 Triphosphate + 2 Adenosyl cobyrinate a,c diamide + [Oxidized NADPH---hemoprotein reductase] (R12184, EC 2.5.1.17). Catalysed by cob(I)alamin adenosyltransferase: btuR (XBW1_2025).
Step 2: Adenosyl cobyrinate a,c diamide <=> Adenosyl cobyrinate hexaamide. Adenosyl cobyrinate a,c diamide + 4 L-Glutamine + 4 ATP + 4 H2O <=> Adenosyl cobyrinate hexaamide + 4 L-Glutamate + 4 Orthophosphate + 4 ADP (R05225, EC 6.3.5.10). Catalysed by adenosylcobyric acid synthase: cobQ (XBW1_1574).
Step 3: Adenosyl cobyrinate hexaamide <=> Adenosyl cobinamide. ATP + Adenosyl cobyrinate hexaamide + (R)-1-Aminopropan-2-ol <=> ADP + Orthophosphate + Adenosyl cobinamide (R07302, EC 6.3.1.10). Catalysed by adenosylcobinamide-phosphate synthase: cobD (XBW1_1559).
Step 4: Adenosyl cobinamide <=> Adenosyl cobinamide phosphate. Adenosyl cobinamide + ATP <=> Adenosyl cobinamide phosphate + ADP (R05221, EC 2.7.1.156). Catalysed by adenosylcobinamide kinase / adenosylcobinamide-phosphate guanylyltransferase: cobU (XBW1_1575). Alternatively: Adenosyl cobinamide + GTP <=> Adenosyl cobinamide phosphate + GDP (R06558, EC 2.7.1.156). Catalysed by adenosylcobinamide kinase / adenosylcobinamide-phosphate guanylyltransferase: cobU.
- Alternative to steps 3-4: Adenosyl cobyrinate hexaamide <=> Adenosyl cobinamide phosphate. Adenosyl cobyrinate hexaamide + D-1-Aminopropan-2-ol O-phosphate + ATP <=> Adenosyl cobinamide phosphate + ADP + Orthophosphate (R06529, EC 6.3.1.10). Catalysed by adenosylcobinamide-phosphate synthase: cobD.
Step 5: Adenosyl cobinamide phosphate <=> Adenosine-GDP-cobinamide. Adenosyl cobinamide phosphate + GTP <=> Adenosine-GDP-cobinamide + Diphosphate (R05222, EC 2.7.7.62). Catalysed by adenosylcobinamide kinase / adenosylcobinamide-phosphate guanylyltransferase: cobU.
Step 6: New starting compound: Dimethylbenzimidazole <=> N1-(5-Phospho-alpha-D-ribosyl)-5,6-dimethylbenzimidazole. Nicotinate D-ribonucleotide + Dimethylbenzimidazole <=> Nicotinate + N1-(5-Phospho-alpha-D-ribosyl)-5,6-dimethylbenzimidazole + H+ (R04148, EC 2.4.2.21). Catalysed by nicotinate-nucleotide--dimethylbenzimidazole phosphoribosyltransferase: cobT (XBW1_1578).
Step 7: N1-(5-Phospho-alpha-D-ribosyl)-5,6-dimethylbenzimidazole <=> alpha-Ribazole. N1-(5-Phospho-alpha-D-ribosyl)-5,6-dimethylbenzimidazole + H2O <=> alpha-Ribazole + Orthophosphate (R04594, EC 3.1.3.73). Catalysed by alpha-ribazole phosphatase: cobC (XBW1_1577).
Step 8: Adenosine-GDP-cobinamide + alpha-Ribazole <=> Cobamide coenzyme. Cobamide coenzyme + GMP <=> Adenosine-GDP-cobinamide + alpha-Ribazole (R05223, EC 2.7.8.26). Catalysed by adenosylcobinamide-GDP ribazoletransferase: cobS (XBW1_1576).

Pimeloyl-ACP biosynthesis, BioC-BioH pathway, malonyl-ACP => pimeloyl-ACP (module M00572, complete in this genome)
Step 1: Malonyl-[acyl-carrier protein] <=> Malonyl-[acp] methyl ester. S-Adenosyl-L-methionine + Malonyl-[acyl-carrier protein] <=> S-Adenosyl-L-homocysteine + Malonyl-[acp] methyl ester (R09543, EC 2.1.1.197). Catalysed by malonyl-CoA O-methyltransferase: bioC (XBW1_3461).
Step 2: Malonyl-[acp] methyl ester <=> 3-Ketoglutaryl-[acp] methyl ester. Malonyl-[acp] methyl ester + Malonyl-[acyl-carrier protein] <=> 3-Ketoglutaryl-[acp] methyl ester + CO2 + Acyl-carrier protein (R10115, EC 2.3.1.179, 2.3.1.41). Catalysed by 3-oxoacyl-[acyl-carrier-protein] synthase I: XBW1_0619, fabB; 3-oxoacyl-[acyl-carrier-protein] synthase II: XBW1_0616, fabF, XBW1_3737, XBW1_3971, XBW1_4764.
Step 3: 3-Ketoglutaryl-[acp] methyl ester <=> 3-Hydroxyglutaryl-[acp] methyl ester. 3-Ketoglutaryl-[acp] methyl ester + NADPH + H+ <=> 3-Hydroxyglutaryl-[acp] methyl ester + NADP+ (R10116, EC 1.1.1.100). Catalysed by 3-oxoacyl-[acyl-carrier protein] reductase: fabG, XBW1_1580, yjgI.
Step 4: 3-Hydroxyglutaryl-[acp] methyl ester <=> Enoylglutaryl-[acp] methyl ester. 3-Hydroxyglutaryl-[acp] methyl ester <=> Enoylglutaryl-[acp] methyl ester + H2O (R10117, EC 4.2.1.59). Catalysed by 3-hydroxyacyl-[acyl-carrier-protein] dehydratase: XBW1_3967, XBW1_3968, fabZ.
Step 5: Enoylglutaryl-[acp] methyl ester <=> Glutaryl-[acp] methyl ester. Enoylglutaryl-[acp] methyl ester + NADPH + H+ <=> Glutaryl-[acp] methyl ester + NADP+ (R10118, EC 1.3.1.10). Catalysed by enoyl-[acyl-carrier protein] reductase I: fabI.
Step 6: Glutaryl-[acp] methyl ester <=> 3-Ketopimeloyl-[acp] methyl ester. Glutaryl-[acp] methyl ester + Malonyl-[acyl-carrier protein] <=> 3-Ketopimeloyl-[acp] methyl ester + CO2 + Acyl-carrier protein (R10119, EC 2.3.1.179, 2.3.1.41). Catalysed by 3-oxoacyl-[acyl-carrier-protein] synthase I: XBW1_0619, fabB; 3-oxoacyl-[acyl-carrier-protein] synthase II: XBW1_0616, fabF, XBW1_3737, XBW1_3971, XBW1_4764.
Step 7: 3-Ketopimeloyl-[acp] methyl ester <=> 3-Hydroxypimeloyl-[acp] methyl ester. 3-Ketopimeloyl-[acp] methyl ester + NADPH + H+ <=> 3-Hydroxypimeloyl-[acp] methyl ester + NADP+ (R10120, EC 1.1.1.100). Catalysed by 3-oxoacyl-[acyl-carrier protein] reductase: fabG, XBW1_1580, yjgI.
Step 8: 3-Hydroxypimeloyl-[acp] methyl ester <=> Enoylpimeloyl-[acp] methyl ester. 3-Hydroxypimeloyl-[acp] methyl ester <=> Enoylpimeloyl-[acp] methyl ester + H2O (R10121, EC 4.2.1.59). Catalysed by 3-hydroxyacyl-[acyl-carrier-protein] dehydratase: XBW1_3967, XBW1_3968, fabZ.
Step 9: Enoylpimeloyl-[acp] methyl ester <=> Pimeloyl-[acyl-carrier protein] methyl ester. Enoylpimeloyl-[acp] methyl ester + NADPH + H+ <=> Pimeloyl-[acyl-carrier protein] methyl ester + NADP+ (R10122, EC 1.3.1.10). Catalysed by enoyl-[acyl-carrier protein] reductase I: fabI.
Step 10: Pimeloyl-[acyl-carrier protein] methyl ester <=> Pimeloyl-[acyl-carrier protein]. Pimeloyl-[acyl-carrier protein] methyl ester + H2O <=> Pimeloyl-[acyl-carrier protein] + Methanol (R09725, EC 3.1.1.85). Catalysed by pimeloyl-[acyl-carrier protein] methyl ester esterase: bioH (XBW1_0330).

Riboflavin biosynthesis, plants and bacteria, GTP => riboflavin/FMN/FAD (module M00125, complete in this genome)
Step 1: GTP <=> 2,5-Diamino-6-(5-phospho-D-ribosylamino)pyrimidin-4(3H)-one. GTP + 4 H2O <=> Formate + 2,5-Diamino-6-(5-phospho-D-ribosylamino)pyrimidin-4(3H)-one + 2 Orthophosphate (R00425, EC 3.5.4.25). Catalysed by GTP cyclohydrolase II: ribA (XBW1_2035).
Step 2: 2,5-Diamino-6-(5-phospho-D-ribosylamino)pyrimidin-4(3H)-one <=> 5-Amino-6-(5'-phosphoribosylamino)uracil. 2,5-Diamino-6-(5-phospho-D-ribosylamino)pyrimidin-4(3H)-one + H2O <=> 5-Amino-6-(5'-phosphoribosylamino)uracil + Ammonia (R03459, EC 3.5.4.26). Catalysed by diaminohydroxyphosphoribosylaminopyrimidine deaminase / 5-amino-6-(5-phosphoribosylamino)uracil reductase: ribD (XBW1_0975).
Step 3: 5-Amino-6-(5'-phosphoribosylamino)uracil <=> 5-Amino-6-(5'-phospho-D-ribitylamino)uracil. 5-Amino-6-(5'-phospho-D-ribitylamino)uracil + NADP+ <=> 5-Amino-6-(5'-phosphoribosylamino)uracil + NADPH + H+ (R03458, EC 1.1.1.193). Catalysed by diaminohydroxyphosphoribosylaminopyrimidine deaminase / 5-amino-6-(5-phosphoribosylamino)uracil reductase: ribD.
Step 4: 5-Amino-6-(5'-phospho-D-ribitylamino)uracil <=> 5-Amino-6-(1-D-ribitylamino)uracil. 5-Amino-6-(5'-phospho-D-ribitylamino)uracil + H2O <=> 5-Amino-6-(1-D-ribitylamino)uracil + Orthophosphate (R07280, EC 3.1.3.104). Catalysed by FMN hydrolase / 5-amino-6-(5-phospho-D-ribitylamino)uracil phosphatase: XBW1_4505.
Step 5: New starting compound: D-Ribulose 5-phosphate <=> L-3,4-Dihydroxybutan-2-one 4-phosphate. D-Ribulose 5-phosphate <=> L-3,4-Dihydroxybutan-2-one 4-phosphate + Formate (R07281, EC 4.1.99.12). Catalysed by 3,4-dihydroxy 2-butanone 4-phosphate synthase: ribB (XBW1_0671).
Step 6: 5-Amino-6-(1-D-ribitylamino)uracil + L-3,4-Dihydroxybutan-2-one 4-phosphate <=> 6,7-Dimethyl-8-(D-ribityl)lumazine. 5-Amino-6-(1-D-ribitylamino)uracil + L-3,4-Dihydroxybutan-2-one 4-phosphate <=> 6,7-Dimethyl-8-(D-ribityl)lumazine + 2 H2O + Orthophosphate (R04457, EC 2.5.1.78). Catalysed by 6,7-dimethyl-8-ribityllumazine synthase: ribH (XBW1_0974).
Step 7: 6,7-Dimethyl-8-(D-ribityl)lumazine <=> Riboflavin. 2 6,7-Dimethyl-8-(D-ribityl)lumazine <=> Riboflavin + 5-Amino-6-(1-D-ribitylamino)uracil (R00066, EC 2.5.1.9). Catalysed by riboflavin synthase: ribE (XBW1_0884), ribE (XBW1_2984).
Step 8: Riboflavin <=> FMN. ATP + Riboflavin <=> ADP + FMN (R00549, EC 2.7.1.26). Catalysed by riboflavin kinase / FMN adenylyltransferase: ribF (XBW1_1063).
Step 9: FMN <=> FAD. ATP + FMN <=> Diphosphate + FAD (R00161, EC 2.7.7.2). Catalysed by riboflavin kinase / FMN adenylyltransferase: ribF.

Ubiquinone biosynthesis, prokaryotes, chorismate (+ polyprenyl-PP) => ubiquinol (module M00117, complete in this genome)
Step 1: Chorismate <=> 4-Hydroxybenzoate. 4-Hydroxybenzoate + Pyruvate <=> Chorismate (R01302, EC 4.1.3.40). Catalysed by chorismate lyase: ubiC (XBW1_4125).
Step 2: 4-Hydroxybenzoate + all-trans-Polyprenyl diphosphate <=> 4-Hydroxy-3-polyprenylbenzoate. all-trans-Polyprenyl diphosphate + 4-Hydroxybenzoate <=> 4-Hydroxy-3-polyprenylbenzoate + Diphosphate (R05000, EC 2.5.1.39). Catalysed by 4-hydroxybenzoate polyprenyltransferase: ubiA (XBW1_4124).
Step 3: 4-Hydroxy-3-polyprenylbenzoate <=> 2-Polyprenylphenol. 2-Polyprenylphenol + CO2 <=> 4-Hydroxy-3-polyprenylbenzoate (R04985, EC 4.1.1.98). Catalysed by 4-hydroxy-3-polyprenylbenzoate decarboxylase: ubiD (XBW1_4068); flavin prenyltransferase: ubiX (XBW1_3122).
Step 4: 2-Polyprenylphenol <=> 2-Polyprenyl-6-hydroxyphenol. 2-Polyprenylphenol + NADPH + H+ + Oxygen <=> 2-Polyprenyl-6-hydroxyphenol + NADP+ + H2O (R08768, EC 1.14.13.240). Catalysed by 2-polyprenylphenol 6-hydroxylase: visC (XBW1_3874).
Step 5: 2-Polyprenyl-6-hydroxyphenol <=> 2-Polyprenyl-6-methoxyphenol. 2-Polyprenyl-6-hydroxyphenol + S-Adenosyl-L-methionine <=> 2-Polyprenyl-6-methoxyphenol + S-Adenosyl-L-homocysteine (R08769, EC 2.1.1.222). Catalysed by 2-polyprenyl-6-hydroxyphenyl methylase / 3-demethylubiquinone-9 3-methyltransferase: ubiG (XBW1_2762).
Step 6: 2-Polyprenyl-6-methoxyphenol <=> 2-Methoxy-6-all-trans-polyprenyl-1,4-benzoquinol. 2-Polyprenyl-6-methoxyphenol + Oxygen <=> 2-Methoxy-6-all-trans-polyprenyl-1,4-benzoquinol + H2O (R12658, EC 1.14.13.-). Catalysed by 2-octaprenyl-6-methoxyphenol hydroxylase: ubiH (XBW1_3875).
Step 7: 2-Methoxy-6-all-trans-polyprenyl-1,4-benzoquinol <=> 5-Methoxy-2-methyl-3-(all-trans-polyprenyl)benzene-1,4-diol. S-Adenosyl-L-methionine + 2-Methoxy-6-all-trans-polyprenyl-1,4-benzoquinol <=> S-Adenosyl-L-homocysteine + 5-Methoxy-2-methyl-3-(all-trans-polyprenyl)benzene-1,4-diol (R09737, EC 2.1.1.201). Catalysed by demethylmenaquinone methyltransferase / 2-methoxy-6-polyprenyl-1,4-benzoquinol methylase: ubiE (XBW1_4076).
Step 8: 5-Methoxy-2-methyl-3-(all-trans-polyprenyl)benzene-1,4-diol <=> 3-Demethylubiquinol. 5-Methoxy-2-methyl-3-(all-trans-polyprenyl)benzene-1,4-diol + Reduced acceptor + Oxygen <=> 3-Demethylubiquinol + Acceptor + H2O (R12067, EC 1.14.99.60). Catalysed by 3-demethoxyubiquinol 3-hydroxylase: ubiF (XBW1_3562).
Step 9: 3-Demethylubiquinol <=> Ubiquinol. S-Adenosyl-L-methionine + 3-Demethylubiquinol <=> S-Adenosyl-L-homocysteine + Ubiquinol (R12657, EC 2.1.1.64). Catalysed by 2-polyprenyl-6-hydroxyphenyl methylase / 3-demethylubiquinone-9 3-methyltransferase: ubiG.

Methionine biosynthesis, aspartate => homoserine => methionine (module M00017, complete in this genome)
Step 1: L-Aspartate <=> 4-Phospho-L-aspartate. ATP + L-Aspartate <=> ADP + 4-Phospho-L-aspartate (R00480, EC 2.7.2.4). Catalysed by aspartate kinase: lysC (XBW1_4127); bifunctional aspartokinase / homoserine dehydrogenase 1: thrA (XBW1_1098); bifunctional aspartokinase / homoserine dehydrogenase 2: metL (XBW1_4628).
Step 2: 4-Phospho-L-aspartate <=> L-Aspartate 4-semialdehyde. L-Aspartate 4-semialdehyde + Orthophosphate + NADP+ <=> 4-Phospho-L-aspartate + NADPH + H+ (R02291, EC 1.2.1.11). Catalysed by aspartate-semialdehyde dehydrogenase: asd (XBW1_0012).
